Cardiolipin Biosynthesis CL(i-14:0/i-17:0/a-13:0/i-21:0) (SMP0063297, PW064256)

Organism: Homo sapiens
Category: Disease

Summary:
Cardiolipin (CL) is an important component of the inner mitochondrial membrane where it constitutes about 20% of the total lipid composition. It is essential for the optimal function of numerous enzymes that are involved in mitochondrial energy metabolism. (Wikipedia) Cardiolipin biosynthesis occurs mainly in the mitochondria, but there also exists an alternative synthesis route for CDP-diacylglycerol that takes place in the endoplasmic reticulum. This second route may supplement this pathway. All membrane-localized enzymes are coloured dark green in the image. First, dihydroxyacetone phosphate (or glycerone phosphate) from glycolysis is used by the cytosolic enzyme glycerol-3-phosphate dehydrogenase [NAD(+)] to synthesize sn-glycerol 3-phosphate. Second, the mitochondrial outer membrane enzyme glycerol-3-phosphate acyltransferase esterifies an acyl-group to the sn-1 position of sn-glycerol 3-phosphate to form 1-acyl-sn-glycerol 3-phosphate (lysophosphatidic acid or LPA). Third, the enzyme 1-acyl-sn-glycerol-3-phosphate acyltransferase converts LPA into phosphatidic acid (PA or 1,2-diacyl-sn-glycerol 3-phosphate) by esterifying an acyl-group to the sn-2 position of the glycerol backbone. PA is then transferred to the inner mitochondrial membrane to continue cardiolipin synthesis. Fourth, magnesium-dependent phosphatidate cytidylyltransferase catalyzes the conversion of PA into CDP-diacylglycerol. Fifth, CDP-diacylglycerol--glycerol-3-phosphate 3-phosphatidyltransferase synthesizes phosphatidylglycerophosphate (PGP). Sixth, phosphatidylglycerophosphatase and protein-tyrosine phosphatase dephosphorylates PGP to form phosphatidylglycerol (PG). Last, cardiolipin synthase catalyzes the synthesis of cardiolipin by transferring a phosphatidyl group from a second CDP-diacylglycerol to PG. It requires a divalent metal cation cofactor. Newly synthesized cardiolipins undergo remodeling, a process carried out by the enzyme tafazzin. A mutated tafazzin gene disrupts this post-synthetic remodeling and causes Barth syndrome (BTHS), an X-linked human disease (PMID: 16973164). BTHS patients seem to lack acyl specificity and consequently, many potential cardiolipin species can exist (PMID: 16226238).

Proteins:
Phosphatidate cytidylyltransferase 2 (CDS2, O95674); Cardiolipin synthase (CRLS1, Q9UJA2); CDP-diacylglycerol--glycerol-3-phosphate 3-phosphatidyltransferase, mitochondrial (PGS1, Q32NB8); Glycerol-3-phosphate acyltransferase 1, mitochondrial (GPAM, Q9HCL2); Glycerol-3-phosphate dehydrogenase [NAD(+)], cytoplasmic (GPD1, P21695); Phosphatidylglycerophosphatase and protein-tyrosine phosphatase 1 (PTPMT1, Q8WUK0); 1-acyl-sn-glycerol-3-phosphate acyltransferase epsilon (AGPAT5, Q9NUQ2)

Metabolites:
CDP-DG(a-13:0/i-21:0); CDP-DG(i-14:0/i-17:0); CL(i-14:0/i-17:0/a-13:0/i-21:0); Coenzyme A; Cytidine monophosphate; Cytidine triphosphate; Dihydroxyacetone phosphate; Glycerol 3-phosphate; Hydrogen Ion; Isoheptadecanoyl-CoA; Isotetradecanoyl-CoA; LPA(i-14:0/0:0); NAD; NADH; PA(i-14:0/i-17:0); PG(i-14:0/i-17:0); PGP(i-14:0/i-17:0); Phosphate; Pyrophosphate; Water

Steps:
1. NADH + Dihydroxyacetone phosphate + Hydrogen Ion => NAD + Glycerol 3-phosphate; catalyst: Glycerol-3-phosphate dehydrogenase [NAD(+)], cytoplasmic (GPD1)
2. Isotetradecanoyl-CoA + Glycerol 3-phosphate => Coenzyme A + LPA(i-14:0/0:0); catalyst: Glycerol-3-phosphate acyltransferase 1, mitochondrial (GPAM)
3. LPA(i-14:0/0:0) + Isoheptadecanoyl-CoA => Coenzyme A + PA(i-14:0/i-17:0); catalyst: 1-acyl-sn-glycerol-3-phosphate acyltransferase epsilon (AGPAT5)
4. Cytidine triphosphate + PA(i-14:0/i-17:0) => CDP-DG(i-14:0/i-17:0) + Pyrophosphate; catalyst: Phosphatidate cytidylyltransferase 2 (CDS2); EC 2.7.7.41
5. CDP-DG(i-14:0/i-17:0) + Glycerol 3-phosphate => Cytidine monophosphate + PGP(i-14:0/i-17:0); catalyst: CDP-diacylglycerol--glycerol-3-phosphate 3-phosphatidyltransferase, mitochondrial (PGS1); EC 2.7.8.5
6. PGP(i-14:0/i-17:0) + Water => PG(i-14:0/i-17:0) + Phosphate; catalyst: Phosphatidylglycerophosphatase and protein-tyrosine phosphatase 1 (PTPMT1)
7. CDP-DG(a-13:0/i-21:0) + PG(i-14:0/i-17:0) => Cytidine monophosphate + CL(i-14:0/i-17:0/a-13:0/i-21:0); catalyst: Cardiolipin synthase (CRLS1)

Linked pathways:
Glycolysis via Dihydroxyacetone phosphate

References:
PMID 16678169, PMID 21173190, PMID 22409430, PMID 18238778, PMID 16460752, PMID 24549054, PMID 7772607, PMID 14702039, PMID 17974005